Roseibacterium-elongatum (paromita98/RECONSTRUCTION-OF-GENOME-SCALE-METABOLIC-MODEL): 4-methylphenyl adenosylcobamide biosynthesis from adenosylcobinamide-GDP
Organism: Roseicyclus elongatus
4 reactions.

- H2O + alpha-Ribazole 5'-phosphate => Phosphate + alpha-Ribazole in the cytosol. alpha-ribazole 5-phosphate phosphatase (EC 3.1.3.73), no gene assigned.
- alpha-Ribazole + Adenosylcobinamide-GDP <=> H+ + GMP + Calomide in the cytosol. Adenosylcobalamin 5'-phosphate synthase (EC 2.7.8.26), no gene assigned.
- Adenosylcobinamide-GDP + N1-(5-Phospho-alpha-D-ribosyl)-5-hydroxybenzimidazole => H+ + GMP + Coalpha-[alpha-(5-hydroxybenzimidazolyl)]-Cobeta-adenosylcobamide 5'-phosphate in the cytosol. adenosylcobinamide-GDP ribazoletransferase (EC 2.7.8.26), no gene assigned.
- H2O + Coalpha-[alpha-(5-hydroxybenzimidazolyl)]-Cobeta-adenosylcobamide 5'-phosphate => Phosphate + Coalpha-[alpha-(5-hydroxybenzimidazolyl)]-Cobeta-adenosylcobamide in the cytosol. adenosylcobalamin/?-ribazole phosphatase (EC 3.1.3.73), no gene assigned.